Peptidoglycan biosynthesis in Roseburia hominis (strain DSM 16839 / NCIMB 14029 / A2-183)
Subsystem of Path2Models BMID000000140592, a genome-scale metabolic model of Roseburia hominis (strain DSM 16839 / NCIMB 14029 / A2-183). It holds 16 reactions and 22 genes.
The model assigns no subsystems; reactions are grouped by the KEGG pathway of their KEGG reaction, so a group may be only a fragment of its pathway. Arrows are two-way because the pipeline did not curate directions.

1. UDP-N-acetylmuramoyl-L-alanyl-D-glutamyl-meso-2,6-diaminoheptanedioate:D-alanyl-D-alanine ligase(ADP-forming) (MNXR5251_i), EC 6.3.2.10, 6.3.2.15
   H(+) + UDP-N-acetylmuramoyl-L-alanyl-D-glutamyl-6-carboxy-L-lysyl-D-alanyl-D-alanine + ADP + phosphate <-> UDP-N-acetylmuramoyl-L-alanyl-D-gamma-glutamyl-meso-2,6-diaminoheptanedioate(4-) + ATP + D-alanyl-D-alanine  (intracellular)
   Genes: RHOM_RS02145 [RHOM_02230] or MetaCyc_GHYQ_447_MONOMER

2. D-alanine:D-alanine ligase (ADP-forming) (MNXR614_i), EC 6.3.2.4
   H(+) + D-alanyl-D-alanine + ADP + phosphate <-> 2 D-alanine zwitterion + ATP  (intracellular)
   Genes: RHOM_RS02140 [RHOM_02225] or MetaCyc_GHYQ_446_MONOMER

3. UDP-N-acetylmuramoyl-L-alanyl-D-glutamyl-L-lysine:alanyl-D-alanine ligase (ADP-forming) (MNXR56012_i), EC 6.3.2.10
   H(+) + ADP + UDP-N-acetyl-alpha-D-muramoyl-L-alanyl-gamma-D-glutamyl-L-lysyl-D-alanyl-D-alanine + phosphate <-> ATP + D-alanyl-D-alanine + UDP-N-acetylmuramoyl-L-alanyl-D-gamma-glutamyl-L-lysine(3-)  (intracellular)
   Genes: RHOM_RS02145 [RHOM_02230]

4. UDP-N-acetylmuramoyl-L-alanyl-D-glutamate:L-lysine gamma-ligase (ADP-forming) (MNXR55972_i), EC 6.3.2.7
   H(+) + ADP + UDP-N-acetylmuramoyl-L-alanyl-D-gamma-glutamyl-L-lysine(3-) + phosphate <-> ATP + L-lysinium(1+) + UDP-N-acetylmuramoyl-L-alanyl-D-glutamate(4-)  (intracellular)

5. UDP-N-acetylmuramoyl-L-alanyl-D-glutamate:(L)-meso-2,6-diaminoheptanedioate gamma-ligase (ADP-forming) (MNXR5186_i), EC 6.3.2.13
   H(+) + UDP-N-acetylmuramoyl-L-alanyl-D-gamma-glutamyl-meso-2,6-diaminoheptanedioate(4-) + ADP + phosphate <-> ATP + meso-2,6-diaminopimelic acid dizwitterion + UDP-N-acetylmuramoyl-L-alanyl-D-glutamate(4-)  (intracellular)
   Genes: RHOM_RS10790 [RHOM_11100] or MetaCyc_GHYQ_2035_MONOMER or MetaCyc_GHYQ_2247_MONOMER

6. UDP-N-acetylmuramoyl-L-alanine:D-glutamate ligase(ADP-forming) (MNXR5205_i), EC 6.3.2.9
   H(+) + ADP + phosphate + UDP-N-acetylmuramoyl-L-alanyl-D-glutamate(4-) <-> UDP-N-acetylmuramoyl-L-alaninate(3-) + ATP + D-glutamate  (intracellular)
   Genes: murD [RHOM_09190] or MetaCyc_GHYQ_1866_MONOMER

7. UDP-N-acetylmuramate:L-alanine ligase (ADP-forming) (MNXR55986_i), EC 6.3.2.8
   H(+) + UDP-N-acetylmuramoyl-L-alaninate(3-) + ADP + phosphate <-> ATP + L-alanine zwitterion + UDP-N-acetyl-alpha-D-muramate  (intracellular)
   Genes: murC [RHOM_13165] or MetaCyc_GHYQ_2664_MONOMER

8. UDP-N-acetylmuramate:NADP+ oxidoreductase (MNXR56251_i), EC 1.1.1.158
   H(+) + NADH(2-) + UDP-N-acetyl-3-O-(1-carboxylatovinyl)-alpha-D-glucosamine <-> UDP-N-acetyl-alpha-D-muramate + NAD(+)  (intracellular)
   Genes: murB [RHOM_02485]

9. UDP-N-acetylmuramate:NADP+ oxidoreductase (MNXR55988_i), EC 1.1.1.158
   H(+) + UDP-N-acetyl-3-O-(1-carboxylatovinyl)-alpha-D-glucosamine + NADPH <-> NADP(+) + UDP-N-acetyl-alpha-D-muramate  (intracellular)
   Genes: murB [RHOM_02485] or MetaCyc_GHYQ_499_MONOMER

10. undecaprenyl-diphosphate phosphohydrolase (MNXR56541_i), EC 3.6.1.27
   H2O + Undecaprenyl diphosphate <-> H(+) + ditrans,octacis-undecaprenyl phosphate + phosphate  (intracellular)
   Genes: RHOM_RS05995 [RHOM_06115] or RHOM_RS07635 [RHOM_07820]

11. UDPMurAc(oyl-L-Ala-D-gamma-Glu-L-Lys-D-Ala-D-Ala):undecaprenyl-phosphate phospho-N-acetylmuramoyl-pentapeptide-transferase (MNXR59903_i), EC 2.7.8.13
   undecaprenyldiphosphonato-N-acetylmuramoyl-L-alanyl-D-gamma-glutamyl-L-lysyl-D-alanyl-D-alanine + UMP(2-) <-> UDP-N-acetyl-alpha-D-muramoyl-L-alanyl-gamma-D-glutamyl-L-lysyl-D-alanyl-D-alanine + ditrans,octacis-undecaprenyl phosphate  (intracellular)
   Genes: mraY [RHOM_09195]

12. UDP-N-acetylmuramoyl-L-alanyl-gamma-D-glutamyl-meso-2,6-diaminopimeloyl-D-alanyl-D-alanine:undecaprenyl-phosphate phospho-N-acetylmuramoyl-pentapeptide-transferase (MNXR36199_i), EC 2.7.8.13
   UDP-N-acetylmuramoyl-L-alanyl-D-glutamyl-6-carboxy-L-lysyl-D-alanyl-D-alanine + ditrans,octacis-undecaprenyl phosphate <-> N-acetylmuramoyl-L-alanyl-D-glutamyl-meso-2,6-diaminopimelyl-D-alanyl-D-alanine-diphosphoundecaprenol + UMP(2-)  (intracellular)
   Genes: mraY [RHOM_09195] or MetaCyc_GHYQ_1867_MONOMER

13. UDP-N-acetyl-D-glucosamine:undecaprenyl-diphospho-N-acetylmuramoyl-L-alanyl-gamma-D-glutamyl-meso-2,6-diaminopimeloyl-D-alanyl-D-alanine 4-beta-N-acetylglucosaminlytransferase (MNXR55985_i), EC 2.4.1.227
   H(+) + N-acetylmuramoyl-L-alanyl-D-glutamyl-meso-2,6-diaminopimelyl-D-alanyl-D-alanine-diphosphoundecaprenyl-N-acetylglucosamine + UDP <-> N-acetylmuramoyl-L-alanyl-D-glutamyl-meso-2,6-diaminopimelyl-D-alanyl-D-alanine-diphosphoundecaprenol + UDP-N-acetyl-alpha-D-glucosamine(2-)  (intracellular)
   Genes: RHOM_RS15275 [RHOM_15725] or MetaCyc_GHYQ_3189_MONOMER

14. Phosphoenolpyruvate:UDP-N-acetyl-D-glucosamine 1-carboxyvinyl-transferase (MNXR55980_i), EC 2.5.1.7
   UDP-N-acetyl-alpha-D-glucosamine(2-) + phosphoenolpyruvate <-> UDP-N-acetyl-3-O-(1-carboxylatovinyl)-alpha-D-glucosamine + phosphate  (intracellular)
   Genes: RHOM_RS02160 [RHOM_02245] or MetaCyc_GHYQ_450_MONOMER

15. UDP-N-acetyl-D-glucosamine:N-acetyl-alpha-D-muramyl(oyl-L-Ala-gamma-D-Glu-L-Lys-D-Ala-D-Ala)-diphosphoundecaprenol 4-beta-N-acetylglucosaminlytransferase (MNXR55984_i), EC 2.4.1.227
   H(+) + undecaprenyldiphosphonato-N-acetyl-(N-acetylglucosaminyl)muramoyl-L-alanyl-gamma-D-glutamyl-L-lysyl-D-alanyl-D-alanine + UDP <-> undecaprenyldiphosphonato-N-acetylmuramoyl-L-alanyl-D-gamma-glutamyl-L-lysyl-D-alanyl-D-alanine + UDP-N-acetyl-alpha-D-glucosamine(2-)  (intracellular)
   Genes: RHOM_RS15275 [RHOM_15725]

16. [poly-N-acetyl-D-glucosaminyl-(1->4)-(N-acetyl-D-muramoylpentapeptide)]-diphosphoundecaprenol:[N-acetyl-D-glucosaminyl-(1->4)-N-acetyl-D-muramoylpentapeptide]-diphosphoundecaprenol polysaccharidetransferase (MNXR59664_i), EC 2.4.1.129
   [GlcNAc-(1->4)-Mur2Ac(oyl-L-Ala-g-D-Glu-A2pm-D-Ala-D-Ala)]n-diphosphoundecaprenol + Undecaprenyl diphosphate <-> [GlcNAc-(1->4)-Mur2Ac(oyl-L-Ala-g-D-Glu-A2pm-D-Ala-D-Ala)]n-diphosphoundecaprenol + N-acetylmuramoyl-L-alanyl-D-glutamyl-meso-2,6-diaminopimelyl-D-alanyl-D-alanine-diphosphoundecaprenyl-N-acetylglucosamine  (intracellular)
   Genes: RHOM_RS08055 [RHOM_08265]